AGORA 1.03 Campylobacter showae CSUNSWCD: Oxidative phosphorylation
Organism: Campylobacter showae CSUNSWCD
4 reactions and 9 genes.

- 4 H+ [cytosol] + 0.5 O2 [cytosol] + Ubiquinol-8 [cytosol] → H2O [cytosol] + 4 H+ [extracellular space] + Ubiquinone-8 [cytosol]. Cytochrome Cbb3 oxidase (Ubiquinol), encoded by 1244083.3.peg.100 and 1244083.3.peg.101 and 1244083.3.peg.102 and 1244083.3.peg.99.
- 2 Ferrocytochrome C + 2 H+ + 0.5 O2 → 2 Ferricytochrome c + H2O in the cytosol. cytochrome-c oxidase (2 protons), encoded by g.25852.CDS.673 or g.25852.CDS.525 or g.25852.CDS.892 or g.25852.CDS.756.
- 4 H+ [cytosol] + Menaquinol 8 [cytosol] + 0.5 O2 [cytosol] → H2O [cytosol] + 4 H+ [extracellular space] + Menaquinone 8 [cytosol]. Cytochrome oxidase, proton pump (Menaquinol), encoded by 1244083.3.peg.100 and 1244083.3.peg.101 and 1244083.3.peg.102 and 1244083.3.peg.99.
- H2O + Diphosphate → H+ + 2 phosphate in the cytosol. Inorganic Diphosphatase (EC 3.6.1.1), encoded by g.25852.CDS.964.

Genes: 1244083.3.peg.100, 1244083.3.peg.101, 1244083.3.peg.102, 1244083.3.peg.99, g.25852.CDS.673, g.25852.CDS.525, g.25852.CDS.892, g.25852.CDS.756, g.25852.CDS.964